Lactobacillus plantarum strain AG30 (Tjmoutinho/Lactobacillus): Glycine, serine and threonine metabolism
Organism: Lactiplantibacillus plantarum
21 reactions and 28 genes.
The model file names no subsystems; reactions are grouped by the subsystem or pathway that their identifiers have in BiGG, VMH, KEGG or MetaCyc, so a group may be only a fragment of its pathway.

1. ATP:L-aspartate 4-phosphotransferase (rxn00337_c), EC 2.7.2.4
   ATP + L-Aspartate <=> ADP + 4-Phospho-L-aspartate  (cytosol)
   Genes: (1590_._141_._peg_._2893 or 1590_._141_._peg_._469) or 1590_._141_._peg_._1297

2. L-Aspartate-4-semialdehyde:NADP+ oxidoreductase (phosphorylating) (rxn01643_c), EC 1.2.1.11
   NADPH + H+ + 4-Phospho-L-aspartate => NADP + Phosphate + L-Aspartate4-semialdehyde  (cytosol)
   Genes: 1590_._141_._peg_._2656 or 1590_._141_._peg_._2656

3. L-Homoserine:NAD+ oxidoreductase (rxn01301_c), EC 1.1.1.3
   NAD + L-Homoserine <=> NADH + H+ + L-Aspartate4-semialdehyde  (cytosol)
   Genes: (1590_._141_._peg_._1259 or 1590_._141_._peg_._2684) or (1590_._141_._peg_._1259 or 1590_._141_._peg_._2684)

4. L-Homoserine:NADP+ oxidoreductase (rxn01302_c), EC 1.1.1.3
   NADP + L-Homoserine <=> NADPH + H+ + L-Aspartate4-semialdehyde  (cytosol)
   Genes: (1590_._141_._peg_._1259 or 1590_._141_._peg_._2684) or (1590_._141_._peg_._1259 or 1590_._141_._peg_._2684)

5. ATP:(R)-glycerate 3-phosphotransferase (rxn01102_c), EC 2.7.1.31
   ATP + Glycerate <=> ADP + H+ + 3-Phosphoglycerate  (cytosol)
   Genes: 1590_._141_._peg_._2021

6. 3-Phospho-D-glycerate:NAD+ 2-oxidoreductase (rxn01101_c), EC 1.1.1.95
   NAD + 3-Phosphoglycerate <=> NADH + H+ + 3-Phosphonooxypyruvate  (cytosol)
   Genes: 1590_._141_._peg_._1559 or 1590_._141_._peg_._2479

7. 3-Phosphoserine:2-oxoglutarate aminotransferase (rxn02914_c), EC 2.6.1.52
   2-Oxoglutarate + phosphoserine <=> L-Glutamate + 3-Phosphonooxypyruvate  (cytosol)
   Genes: 1590_._141_._peg_._1558

8. D-Glycerate:NADP+ 2-oxidoreductase (rxn01013_c), EC 1.1.1.79, 1.1.1.81
   NADP + Glycerate <=> NADPH + H+ + Hydroxypyruvate  (cytosol)
   Genes: 1590_._141_._peg_._644 or 1590_._141_._peg_._644

9. D-Glycerate:NAD+ 2-oxidoreductase (rxn01011_c), EC 1.1.1.26, 1.1.1.29, 1.1.1.81
   NAD + Glycerate <=> NADH + H+ + Hydroxypyruvate  (cytosol)
   Genes: 1590_._141_._peg_._644 or 1590_._141_._peg_._644 or 1590_._141_._peg_._644

10. ATP:L-homoserine O-phosphotransferase (rxn01300_c), EC 2.7.1.39
   ATP + L-Homoserine <=> ADP + H+ + O-Phospho-L-homoserine  (cytosol)
   Genes: 1590_._141_._peg_._1258

11. O-phospho-L-homoserine phosphate-lyase (adding water;L-threonine-forming) (rxn01069_c), EC 4.2.3.1, 4.2.99.2
   H2O + O-Phospho-L-homoserine => Phosphate + L-Threonine  (cytosol)
   Genes: 1590_._141_._peg_._2507

12. L-Arginine:glycine amidinotransferase (rxn00404_c), EC 2.1.4.1
   Glycine + L-Arginine <=> Ornithine + Glycocyamine  (cytosol)
   Genes: 1590_._141_._peg_._1805

13. rxn12191 (rxn12191_c), EC 1.1.1.-, 1.1.1.1
   NADP + Choline <=> NADPH + H+ + Betaine aldehyde  (cytosol)
   Genes: 1590_._141_._peg_._1441 or 1590_._141_._peg_._1759 or 1590_._141_._peg_._2235 or 1590_._141_._peg_._2405 or 1590_._141_._peg_._985

14. choline dehydrogenase (rxn10770_c), EC 1.1.1.1
   NAD + Choline <=> NADH + H+ + Betaine aldehyde  (cytosol)
   Genes: 1590_._141_._peg_._1441 or 1590_._141_._peg_._1759 or 1590_._141_._peg_._2235 or 1590_._141_._peg_._2405 or 1590_._141_._peg_._985

15. L-cystathionine cysteine-lyase (deaminating; 2-oxobutanoate-forming) (rxn00742_c), EC 4.4.1.1
   H2O + Cystathionine => NH3 + L-Cysteine + 2-Oxobutyrate  (cytosol)
   Genes: 1590_._141_._peg_._1510

16. L-serine hydro-lyase (adding hydrogen sulfide, L-cysteine-forming) (rxn05909_c), EC 4.2.1.22
   L-Serine + H+ + H2S <=> H2O + L-Cysteine  (cytosol)
   Genes: 1590_._141_._peg_._1509

17. D-serine ammonia-lyase (rxn00166_c), EC 4.3.1.18
   D-Serine => NH3 + Pyruvate  (cytosol)
   Genes: 1590_._141_._peg_._2491

18. L-serine ammonia-lyase (rxn00165_c), EC 4.2.1.13, 4.3.1.17, 4.3.1.19
   L-Serine => NH3 + Pyruvate  (cytosol)
   Genes: 1590_._141_._peg_._1323 and 1590_._141_._peg_._1324

19. 5,10-Methylenetetrahydrofolate:glycine hydroxymethyltransferase (rxn00692_c), EC 2.1.2.1
   H2O + Glycine + 5-10-Methylenetetrahydrofolate <=> L-Serine + Tetrahydrofolate  (cytosol)
   Genes: 1590_._141_._peg_._2830

20. L-serine hydro-lyase [adding 1-C-(indol-3-yl)glycerol 3-phosphate; L-tryptophan and glyceraldehyde-3-phosphate-forming] (rxn01964_c), EC 4.2.1.20
   L-Serine + Indoleglycerol phosphate => H2O + L-Tryptophan + Glyceraldehyde3-phosphate  (cytosol)
   Genes: 1590_._141_._peg_._978 and 1590_._141_._peg_._979

21. S-aminomethyldihydrolipoylprotein:(6S)-tetrahydrofolate aminomethyltransferase (ammonia-forming) (rxn06600_c), EC 2.1.2.10
   Tetrahydrofolate + S-Aminomethyldihydrolipoylprotein => NH3 + 5-10-Methylenetetrahydrofolate + Dihydrolipolprotein  (cytosol)
   Genes: 1590_._141_._peg_._2541

Genes: 1590_._141_._peg_._1323, 1590_._141_._peg_._1324, 1590_._141_._peg_._2893, 1590_._141_._peg_._469, 1590_._141_._peg_._1297, 1590_._141_._peg_._2021, 1590_._141_._peg_._2830, 1590_._141_._peg_._1259, 1590_._141_._peg_._2684, 1590_._141_._peg_._2656, 1590_._141_._peg_._644, 1590_._141_._peg_._1258, 1590_._141_._peg_._1805, 1590_._141_._peg_._1441, 1590_._141_._peg_._1759, 1590_._141_._peg_._2235, 1590_._141_._peg_._2405, 1590_._141_._peg_._985, 1590_._141_._peg_._2507, 1590_._141_._peg_._1509, 1590_._141_._peg_._1559, 1590_._141_._peg_._2479, 1590_._141_._peg_._2541, 1590_._141_._peg_._1510, 1590_._141_._peg_._2491, 1590_._141_._peg_._978, 1590_._141_._peg_._979, 1590_._141_._peg_._1558